Valine, leucine and isoleucine degradation in Limosilactobacillus reuteri
Subsystem of Lactobacillus reuteri strain KLR1001 (Tjmoutinho/Lactobacillus), a genome-scale metabolic model of Limosilactobacillus reuteri. It holds 6 reactions and 2 genes.
The model file names no subsystems; reactions are grouped by the subsystem or pathway that their identifiers have in BiGG, VMH, KEGG or MetaCyc, so a group may be only a fragment of its pathway.

1. (2S,3S)-3-hydroxy-2-methylbutanoyl-CoA:NAD+ oxidoreductase (rxn02933_c), EC 1.1.1.178, 1.1.1.35
   NAD + 2-methyl-3-hydroxy-butyryl-CoA <-> NADH + H+ + 2-Methylacetoacetyl-CoA  (cytosol)
   Genes: 1598_._292_._peg_._1843 or 1598_._292_._peg_._1843

2. acetyl-CoA:propanoyl-CoA 2-C-acetyltransferase (rxn00676_c), EC 2.3.1.16, 2.3.1.9
   Acetyl-CoA + Propionyl-CoA <-> CoA + 2-Methylacetoacetyl-CoA  (cytosol)
   Genes: 1598_._292_._peg_._1171

3. (2S,3S)-3-Hydroxy-2-methylbutanoyl-CoA hydro-liase (rxn02934_c), EC 4.2.1.17
   2-methyl-3-hydroxy-butyryl-CoA -> H2O + Tiglyl-CoA  (cytosol)

4. (S)-3-Hydroxy-3-methylglutaryl-CoA hydro-lyase (trans-3-methylglutaconyl-CoA-forming) (rxn01504_c), EC 4.2.1.18
   HMG-CoA -> H2O + 3-Methylglutaconyl-CoA  (cytosol)

5. 3-Methylcrotonoyl-CoA:carbon-dioxide ligase (ADP-forming) (rxn02889_c), EC 6.4.1.4
   ADP + Phosphate + H+ + 3-Methylglutaconyl-CoA -> ATP + H2CO3 + Dimethylacryloyl-CoA  (cytosol)

6. L-Isoleucine:2-oxoglutarate aminotransferase (rxn01575_c), EC 2.6.1.42
   2-Oxoglutarate + L-Isoleucine -> L-Glutamate + 3MOP  (cytosol)

Genes: 1598_._292_._peg_._1843, 1598_._292_._peg_._1171